Cardiolipin Biosynthesis CL(18:1(9Z)/22:5(4Z,7Z,10Z,13Z,16Z)/22:6(4Z,7Z,10Z,13Z,16Z,19Z)/18:1(11Z)) (SMP0029195, PW030072)

Organism: Homo sapiens
Category: Metabolic

Summary:
Cardiolipin (CL) is an important component of the inner mitochondrial membrane where it constitutes about 20% of the total lipid composition. It is essential for the optimal function of numerous enzymes that are involved in mitochondrial energy metabolism. (Wikipedia) Cardiolipin biosynthesis occurs mainly in the mitochondria, but there also exists an alternative synthesis route for CDP-diacylglycerol that takes place in the endoplasmic reticulum. This second route may supplement this pathway. All membrane-localized enzymes are coloured dark green in the image. First, dihydroxyacetone phosphate (or glycerone phosphate) from glycolysis is used by the cytosolic enzyme glycerol-3-phosphate dehydrogenase [NAD(+)] to synthesize sn-glycerol 3-phosphate. Second, the mitochondrial outer membrane enzyme glycerol-3-phosphate acyltransferase esterifies an acyl-group to the sn-1 position of sn-glycerol 3-phosphate to form 1-acyl-sn-glycerol 3-phosphate (lysophosphatidic acid or LPA). Third, the enzyme 1-acyl-sn-glycerol-3-phosphate acyltransferase converts LPA into phosphatidic acid (PA or 1,2-diacyl-sn-glycerol 3-phosphate) by esterifying an acyl-group to the sn-2 position of the glycerol backbone. PA is then transferred to the inner mitochondrial membrane to continue cardiolipin synthesis. Fourth, magnesium-dependent phosphatidate cytidylyltransferase catalyzes the conversion of PA into CDP-diacylglycerol. Fifth, CDP-diacylglycerol--glycerol-3-phosphate 3-phosphatidyltransferase synthesizes phosphatidylglycerophosphate (PGP). Sixth, phosphatidylglycerophosphatase and protein-tyrosine phosphatase dephosphorylates PGP to form phosphatidylglycerol (PG). Last, cardiolipin synthase catalyzes the synthesis of cardiolipin by transferring a phosphatidyl group from a second CDP-diacylglycerol to PG. It requires a divalent metal cation cofactor.

Reactions:
1. NADH + Dihydroxyacetone phosphate + Hydrogen Ion => NAD + Glycerol 3-phosphate; catalyst: Glycerol-3-phosphate dehydrogenase [NAD(+)], cytoplasmic (GPD1)
2. Oleoyl-CoA + Glycerol 3-phosphate => Coenzyme A + LPA(18:1(9Z)/0:0); catalyst: Glycerol-3-phosphate acyltransferase 1, mitochondrial (GPAM)
3. Osbondoyl-CoA + LPA(18:1(9Z)/0:0) => Coenzyme A + PA(18:1(9Z)/22:5(4Z,7Z,10Z,13Z,16Z)); catalyst: 1-acyl-sn-glycerol-3-phosphate acyltransferase epsilon (AGPAT5)
4. Cytidine triphosphate + PA(18:1(9Z)/22:5(4Z,7Z,10Z,13Z,16Z)) => CDP-DG(18:1(9Z)/22:5(4Z,7Z,10Z,13Z,16Z)) + Pyrophosphate; catalyst: Phosphatidate cytidylyltransferase 2 (CDS2); EC 2.7.7.41
5. CDP-DG(18:1(9Z)/22:5(4Z,7Z,10Z,13Z,16Z)) + Glycerol 3-phosphate => Cytidine monophosphate + PGP(18:1(9Z)/22:5(4Z,7Z,10Z,13Z,16Z)); catalyst: CDP-diacylglycerol--glycerol-3-phosphate 3-phosphatidyltransferase, mitochondrial (PGS1); EC 2.7.8.5
6. Water + PGP(18:1(9Z)/22:5(4Z,7Z,10Z,13Z,16Z)) => PG(18:1(9Z)/22:5(4Z,7Z,10Z,13Z,16Z)) + Phosphate; catalyst: Phosphatidylglycerophosphatase and protein-tyrosine phosphatase 1 (PTPMT1)
7. CDP-DG(22:6(4Z,7Z,10Z,13Z,16Z,19Z)/18:1(11Z)) + PG(18:1(9Z)/22:5(4Z,7Z,10Z,13Z,16Z)) => Cytidine monophosphate + CL(18:1(9Z)/22:5(4Z,7Z,10Z,13Z,16Z)/22:6(4Z,7Z,10Z,13Z,16Z,19Z)/18:1(11Z)); catalyst: Cardiolipin synthase (CRLS1)

Linked pathways:
Glycolysis via Dihydroxyacetone phosphate

Proteins:
Phosphatidate cytidylyltransferase 2 (CDS2, O95674); Cardiolipin synthase (CRLS1, Q9UJA2); CDP-diacylglycerol--glycerol-3-phosphate 3-phosphatidyltransferase, mitochondrial (PGS1, Q32NB8); Glycerol-3-phosphate acyltransferase 1, mitochondrial (GPAM, Q9HCL2); Glycerol-3-phosphate dehydrogenase [NAD(+)], cytoplasmic (GPD1, P21695); Phosphatidylglycerophosphatase and protein-tyrosine phosphatase 1 (PTPMT1, Q8WUK0); 1-acyl-sn-glycerol-3-phosphate acyltransferase epsilon (AGPAT5, Q9NUQ2)

Metabolites:
CDP-DG(18:1(9Z)/22:5(4Z,7Z,10Z,13Z,16Z)); CDP-DG(22:6(4Z,7Z,10Z,13Z,16Z,19Z)/18:1(11Z)); CL(18:1(9Z)/22:5(4Z,7Z,10Z,13Z,16Z)/22:6(4Z,7Z,10Z,13Z,16Z,19Z)/18:1(11Z)); Coenzyme A; Cytidine monophosphate; Cytidine triphosphate; Dihydroxyacetone phosphate; Glycerol 3-phosphate; Hydrogen Ion; LPA(18:1(9Z)/0:0); NAD; NADH; Oleoyl-CoA; Osbondoyl-CoA; PA(18:1(9Z)/22:5(4Z,7Z,10Z,13Z,16Z)); PG(18:1(9Z)/22:5(4Z,7Z,10Z,13Z,16Z)); PGP(18:1(9Z)/22:5(4Z,7Z,10Z,13Z,16Z)); Phosphate; Pyrophosphate; Water

References:
PMID 16678169, PMID 21173190, PMID 22409430, PMID 18238778, PMID 16460752, PMID 24549054, PMID 7772607, PMID 14702039, PMID 17974005